Result_Synechocystis_iJN678 (ankueken/SCC): Phenylalanine tyrosine and tryptophan biosynthesis
Organism: Synechocystis sp. PCC 6803
21 reactions and 26 genes.

1. catalase, EC 1.11.1.6
   2 Hydrogen peroxide -> O2 + 2 H2O  (cytosol)
   Genes: sll1987

2. 3-deoxy-D-arabino-heptulosonate 7-phosphate synthetase, EC 4.1.2.15
   H2O + D-Erythrose 4-phosphate + Phosphoenolpyruvate -> Phosphate + 2-Dehydro-3-deoxy-D-arabino-heptonate 7-phosphate  (cytosol)
   Genes: sll0934

3. 3-dehydroquinate synthase, EC 4.2.3.4
   2-Dehydro-3-deoxy-D-arabino-heptonate 7-phosphate -> Phosphate + 3-Dehydroquinate  (cytosol)
   Genes: slr2130

4. 3-dehydroquinate dehydratase, irreversible, EC 4.2.1.10
   3-Dehydroquinate -> H2O + 3-Dehydroshikimate  (cytosol)
   Genes: sll1112 or slr0752

5. shikimate dehydrogenase, EC 1.1.1.25
   H+ + NADPH + 3-Dehydroshikimate -> NADP+ + Shikimate  (cytosol)
   Genes: slr1559

6. shikimate kinase, EC 2.7.1.71
   ATP + Shikimate -> ADP + H+ + Shikimate 5-phosphate  (cytosol)
   Genes: sll1669

7. 3-phosphoshikimate 1-carboxyvinyltransferase, irreversible, EC 2.5.1.19
   Phosphoenolpyruvate + Shikimate 5-phosphate -> Phosphate + 5-O-(1-Carboxyvinyl)-3-phosphoshikimate  (cytosol)
   Genes: slr0444

8. chorismate synthase, EC 4.2.3.5
   5-O-(1-Carboxyvinyl)-3-phosphoshikimate -> Phosphate + chorismate  (cytosol)
   Genes: sll1747

9. anthranilate synthase, EC 4.1.3.27
   L-Glutamine + chorismate -> H+ + L-Glutamate + Pyruvate + Anthranilate  (cytosol)
   Genes: (slr0738 or slr1979) and slr0055

10. anthranilate phosphoribosyltransferase, EC 2.4.2.18
   5-Phospho-alpha-D-ribose 1-diphosphate + Anthranilate -> Diphosphate + N-(5-Phospho-D-ribosyl)anthranilate  (cytosol)
   Genes: slr1867

11. phosphoribosylanthranilate isomerase (irreversible), EC 5.3.1.24
   N-(5-Phospho-D-ribosyl)anthranilate -> 1-(2-Carboxyphenylamino)-1-deoxy-D-ribulose 5-phosphate  (cytosol)
   Genes: sll0356

12. indole-3-glycerol-phosphate synthase, EC 4.1.1.48
   H+ + 1-(2-Carboxyphenylamino)-1-deoxy-D-ribulose 5-phosphate -> CO2 + H2O + C'-(3-Indolyl)-glycerol 3-phosphate  (cytosol)
   Genes: slr0546

13. tryptophan synthase (indoleglycerol phosphate), EC 4.2.1.20
   L-Serine + C'-(3-Indolyl)-glycerol 3-phosphate -> H2O + Glyceraldehyde 3-phosphate + L-Tryptophan  (cytosol)
   Genes: slr0966 and slr0543

14. phenylalanine transaminase, EC 2.6.1.58
   L-Glutamate + Phenylpyruvate -> 2-Oxoglutarate + L-Phenylalanine  (cytosol)
   Genes: (sll0402) or (sll0480) or (slr0036) or (sll1713) or (sll1958)

15. phenylalanine transaminase, EC 2.6.1.58
   2-Oxoglutarate + L-Phenylalanine -> L-Glutamate + Phenylpyruvate  (cytosol)
   Genes: (sll0402) or (sll0480) or (slr0036) or (sll1713) or (sll1958)

16. tyrosine transaminase, EC 2.6.1.5
   3-(4-Hydroxyphenyl)pyruvate + L-Glutamate -> 2-Oxoglutarate + L-Tyrosine  (cytosol)
   Genes: (sll0402) or (sll0480) or (slr0036) or (sll1713) or (sll1958)

17. tyrosine transaminase, EC 2.6.1.5
   2-Oxoglutarate + L-Tyrosine -> 3-(4-Hydroxyphenyl)pyruvate + L-Glutamate  (cytosol)
   Genes: (sll0402) or (sll0480) or (slr0036) or (sll1713) or (sll1958)

18. 4-Hydroxyphenylpyruvate oxygen oxidoreductase, EC 1.13.11.27
   3-(4-Hydroxyphenyl)pyruvate + O2 -> CO2 + Homogentisate  (cytosol)
   Genes: slr0090

19. chorismate mutase, EC 5.4.99.5
   chorismate -> Prephenate  (cytosol)
   Genes: sll0109

20. prephenate dehydrogenase, EC 1.3.1.12
   NAD+ + Prephenate -> NADH + 3-(4-Hydroxyphenyl)pyruvate + CO2  (cytosol)
   Genes: slr2081

21. prephenate dehydratase, EC 4.2.1.51
   H+ + Prephenate -> CO2 + H2O + Phenylpyruvate  (cytosol)
   Genes: sll1662